Murein Recycling in Achromobacter xylosoxidans
Subsystem of Achromobacter xylosoxidans GCA_003177325.1 (cristalzucsd/Achromobacter_xylosoxidans), a genome-scale metabolic model of Achromobacter xylosoxidans. It holds 32 reactions and 25 genes.
The model file names no subsystems; reactions are grouped by the subsystem or pathway that their identifiers have in BiGG, VMH, KEGG or MetaCyc, so a group may be only a fragment of its pathway.

reaction | equation | compartment | EC | gene rule | PMID
MDDEP3pp: Murein D,D-endopeptidase (murein5px4p) (periplasm) | H2O + Two disacharide linked murein units, pentapeptide crosslinked tetrapeptide (A2pm->D-ala) (middle of chain) => Two linked disacharide pentapeptide and tetrapeptide murein units (uncrosslinked, middle of chain) | periplasm | - | G_PWV39178__46__1 [PWV39178.1] or G_PWV40732__46__1 [PWV40732.1] or G_PWV41783__46__1 [PWV41783.1] or G_PWV38150__46__1 [PWV38150.1] | -
MDDEP4pp: Murein D,D-endopeptidase (murein4px4px4p) (periplasm) | H2O + Three disacharide linked murein units (tetrapeptide crosslinked tetrapeptide (A2pm->D-ala) & tetrapeptide corsslinked tetrapeptide (A2pm->D-ala)) (middle of chain) => Three disacharide linked murein units (tetrapeptide crosslinked tetrapeptide (A2pm->D-ala), one uncrosslinked tetrapaptide) (middle of chain) | periplasm | - | G_PWV39178__46__1 [PWV39178.1] or G_PWV40732__46__1 [PWV40732.1] or G_PWV41783__46__1 [PWV41783.1] or G_PWV38150__46__1 [PWV38150.1] | -
MLTGY4pp: Murein lytic transglycosylase (murein4px4p4p) (periplasm) | Three disacharide linked murein units (tetrapeptide crosslinked tetrapeptide (A2pm->D-ala), one uncrosslinked tetrapaptide) (middle of chain) => N-Acetyl-D-glucosamine(anhydrous)N-Acetylmuramyl-tetrapeptide + Two disacharide linked murein units, tetrapeptide corsslinked tetrapeptide (A2pm->D-ala) (middle of chain) | periplasm | - | G_PWV39268__46__1 [PWV39268.1] or G_PWV40100__46__1 [PWV40100.1] or G_PWV42858__46__1 [PWV42858.1] or G_PWV37987__46__1 [PWV37987.1] | -
AGM4Pt2pp: GlcNAc-anhMurNAc tetrapeptide transport in via proton symport (periplasm) | H+ [periplasm] + N-Acetyl-D-glucosamine(anhydrous)N-Acetylmuramyl-tetrapeptide [periplasm] => H+ [cytoplasm] + N-Acetyl-D-glucosamine(anhydrous)N-Acetylmuramyl-tetrapeptide [cytoplasm] | several | - | G_PWV41738__46__1 [PWV41738.1] | -
AGM4PCP: N-Acetyl-D-glucosamine(anhydrous)N-Acetylmuramyl-tetrapeptide L,D-carboxypeptidase | N-Acetyl-D-glucosamine(anhydrous)N-Acetylmuramyl-tetrapeptide + H2O => N-Acetyl-D-glucosamine(anhydrous)N-Acetylmuramyl-tripeptide + D-Alanine | cytoplasm | - | G_PWV39367__46__1 [PWV39367.1] | -
AGM3PH: N-Acetyl-D-glucosamine(anhydrous)N-Acetylmuramyl-tripeptide beta -1,4-N-acetylglucosaminidase | N-Acetyl-D-glucosamine(anhydrous)N-Acetylmuramyl-tripeptide + H2O => 1,6-anhydrous-N-Acetylmuramyl-tripeptide + N-Acetyl-D-glucosamine | cytoplasm | - | G_PWV40010__46__1 [PWV40010.1] | -
AM3PA: Anhydrous-N-Acetylmuramyl-tripeptide amidase | 1,6-anhydrous-N-Acetylmuramyl-tripeptide + H2O => 1,6-anhydrous-N-Acetylmuramate + L-alanine-D-glutamate-meso-2,6-diaminoheptanedioate | cytoplasm | - | G_PWV39524__46__1 [PWV39524.1] | -
UM3PL: UDP-N-acetylmuramate:L-alanyl-gamma-D-glutamyl-meso-diaminopimelate ligase | UDP-N-acetylmuramate + ATP + L-alanine-D-glutamate-meso-2,6-diaminoheptanedioate => H+ + ADP + Phosphate + UDP-N-acetylmuramoyl-L-alanyl-D-gamma-glutamyl-meso-2,6-diaminopimelate | cytoplasm | - | G_PWV38675__46__1 [PWV38675.1] | -
LADGMDH: L-alanyl-gamma-D-glutamyl-meso-diaminopimelate hydrolase | H2O + L-alanine-D-glutamate-meso-2,6-diaminoheptanedioate => Meso-2,6-Diaminoheptanedioate + L-alanine-D-glutamate | cytoplasm | - | G_PWV43351__46__1 [PWV43351.1] | -
ANHMK: 1,6-anhydrous-N-Acetylmuramate kinase | ATP + H2O + 1,6-anhydrous-N-Acetylmuramate => H+ + N-acetylmuramate 6-phosphate + ADP | cytoplasm | - | G_PWV39619__46__1 [PWV39619.1] | -
AGM3PA: N-Acetyl-D-glucosamine(anhydrous)N-Acetylmuramyl-tripeptide amidase | N-Acetyl-D-glucosamine(anhydrous)N-Acetylmuramyl-tripeptide + H2O => N-Acetyl-D-glucosamine(anhydrous)N-Acetylmuramic acid + L-alanine-D-glutamate-meso-2,6-diaminoheptanedioate | cytoplasm | - | G_PWV39524__46__1 [PWV39524.1] | -
AGMH: N-Acetyl-D-glucosamine(anhydrous)N-Acetylmuramyl beta -1,4-N-acetylglucosaminidase | N-Acetyl-D-glucosamine(anhydrous)N-Acetylmuramic acid + H2O => N-Acetyl-D-glucosamine + 1,6-anhydrous-N-Acetylmuramate | cytoplasm | - | G_PWV40010__46__1 [PWV40010.1] | -
AGM4PH: N-Acetyl-D-glucosamine(anhydrous)N-Acetylmuramyl-tetrapeptide beta -1,4-N-acetylglucosaminidase | N-Acetyl-D-glucosamine(anhydrous)N-Acetylmuramyl-tetrapeptide + H2O => N-Acetyl-D-glucosamine + 1,6-anhydrous-N-Acetylmuramyl-tetrapeptide | cytoplasm | - | G_PWV40010__46__1 [PWV40010.1] | -
AM4PCP: Anhydrous-N-Acetylmuramyl-tetrapeptide L,D-carboxypeptidase | 1,6-anhydrous-N-Acetylmuramyl-tetrapeptide + H2O => 1,6-anhydrous-N-Acetylmuramyl-tripeptide + D-Alanine | cytoplasm | - | G_PWV39367__46__1 [PWV39367.1] | -
AM4PA: Anhydrous-N-Acetylmuramyl-tetrapeptide amidase | 1,6-anhydrous-N-Acetylmuramyl-tetrapeptide + H2O => L-alanine-D-glutamate-meso-2,6-diaminoheptanedioate-D-alanine + 1,6-anhydrous-N-Acetylmuramate | cytoplasm | - | G_PWV39524__46__1 [PWV39524.1] | -
4PCP: Tetrapeptide L,D-carboxypeptidase | L-alanine-D-glutamate-meso-2,6-diaminoheptanedioate-D-alanine + H2O => D-Alanine + L-alanine-D-glutamate-meso-2,6-diaminoheptanedioate | cytoplasm | - | G_PWV39367__46__1 [PWV39367.1] | -
UM4PL: UDP-N-acetylmuramate:L-alanyl-gamma-D-glutamyl-meso-diaminopimelate-D-alanine ligase | UDP-N-acetylmuramate + ATP + L-alanine-D-glutamate-meso-2,6-diaminoheptanedioate-D-alanine => H+ + ADP + Phosphate + UDP-N-acetylmuramoyl-L-alanyl-D-gamma-glutamyl-meso-2,6-diaminopimelate-D-alanine | cytoplasm | - | G_PWV38675__46__1 [PWV38675.1] | -
UM4PCP: UDP-N-acetylmuramoyl-L-alanyl-D-gamma-glutamyl-meso-2,6-diaminopimelate-D-alanine L,D-carboxypeptidase | UDP-N-acetylmuramoyl-L-alanyl-D-gamma-glutamyl-meso-2,6-diaminopimelate-D-alanine + H2O => UDP-N-acetylmuramoyl-L-alanyl-D-gamma-glutamyl-meso-2,6-diaminopimelate + D-Alanine | cytoplasm | - | G_PWV39367__46__1 [PWV39367.1] | -
AGM4PA: N-Acetyl-D-glucosamine(anhydrous)N-Acetylmuramyl-tetrapeptide amidase | N-Acetyl-D-glucosamine(anhydrous)N-Acetylmuramyl-tetrapeptide + H2O => L-alanine-D-glutamate-meso-2,6-diaminoheptanedioate-D-alanine + N-Acetyl-D-glucosamine(anhydrous)N-Acetylmuramic acid | cytoplasm | - | G_PWV39524__46__1 [PWV39524.1] | -
AGM4PApp: N-Acetyl-D-glucosamine(anhydrous)N-Acetylmuramyl-tetrapeptide amidase (periplasm) | H2O + N-Acetyl-D-glucosamine(anhydrous)N-Acetylmuramyl-tetrapeptide => L-alanine-D-glutamate-meso-2,6-diaminoheptanedioate-D-alanine + N-Acetyl-D-glucosamine(anhydrous)N-Acetylmuramic acid | periplasm | - | G_PWV38500__46__1 [PWV38500.1] or G_PWV41818__46__1 [PWV41818.1] or G_PWV42014__46__1 [PWV42014.1] | -
4PCPpp: Tetrapeptide L,D-carboxypeptidase (periplasm) | H2O + L-alanine-D-glutamate-meso-2,6-diaminoheptanedioate-D-alanine => L-alanine-D-glutamate-meso-2,6-diaminoheptanedioate + D-Alanine | periplasm | - | G_PWV41783__46__1 [PWV41783.1] | -
3PEPTabcpp: Tripeptide (LalaDgluMdap) transport via ABC system (periplasm) | L-alanine-D-glutamate-meso-2,6-diaminoheptanedioate [periplasm] + ATP [cytoplasm] + H2O [cytoplasm] => H+ [cytoplasm] + ADP [cytoplasm] + Phosphate [cytoplasm] + L-alanine-D-glutamate-meso-2,6-diaminoheptanedioate [cytoplasm] | several | - | (G_PWV40446__46__1 [PWV40446.1] and G_PWV40447__46__1 [PWV40447.1]) or G_PWV38401__46__1 [PWV38401.1] or (G_PWV40448__46__1 [PWV40448.1] and G_PWV43452__46__1 [PWV43452.1] and G_PWV41408__46__1 [PWV41408.1]) | -
AGMt2pp: GlcNAc-anhMurNAc transport in via proton symport (periplasm) | H+ [periplasm] + N-Acetyl-D-glucosamine(anhydrous)N-Acetylmuramic acid [periplasm] => H+ [cytoplasm] + N-Acetyl-D-glucosamine(anhydrous)N-Acetylmuramic acid [cytoplasm] | several | - | G_PWV41738__46__1 [PWV41738.1] | -
AGM4PCPpp: N-Acetyl-D-glucosamine(anhydrous)N-Acetylmuramyl-tetrapeptide L,D-carboxypeptidase (periplasmic) | H2O + N-Acetyl-D-glucosamine(anhydrous)N-Acetylmuramyl-tetrapeptide => N-Acetyl-D-glucosamine(anhydrous)N-Acetylmuramyl-tripeptide + D-Alanine | periplasm | - | G_PWV41783__46__1 [PWV41783.1] | -
AGM3Pt2pp: GlcNAc-anhMurNAc tripeptide transport in via proton symport (periplasm) | H+ [periplasm] + N-Acetyl-D-glucosamine(anhydrous)N-Acetylmuramyl-tripeptide [periplasm] => H+ [cytoplasm] + N-Acetyl-D-glucosamine(anhydrous)N-Acetylmuramyl-tripeptide [cytoplasm] | several | - | G_PWV41738__46__1 [PWV41738.1] | -
AGM3PApp: N-Acetyl-D-glucosamine(anhydrous)N-Acetylmuramyl-tripeptide amidase (periplasm) | H2O + N-Acetyl-D-glucosamine(anhydrous)N-Acetylmuramyl-tripeptide => L-alanine-D-glutamate-meso-2,6-diaminoheptanedioate + N-Acetyl-D-glucosamine(anhydrous)N-Acetylmuramic acid | periplasm | - | G_PWV38500__46__1 [PWV38500.1] or G_PWV41818__46__1 [PWV41818.1] or G_PWV42014__46__1 [PWV42014.1] | -
MDDEP1pp: Murein D,D-endopeptidase (murein4px4p) (periplasm) | H2O + Two disacharide linked murein units, tetrapeptide corsslinked tetrapeptide (A2pm->D-ala) (middle of chain) => Two linked disacharide tetrapeptide murein units (uncrosslinked, middle of chain) | periplasm | - | G_PWV41783__46__1 [PWV41783.1] or G_PWV39178__46__1 [PWV39178.1] or G_PWV40732__46__1 [PWV40732.1] or G_PWV39618__46__1 [PWV39618.1] | -
MLTGY1pp: Murein lytic transglycosylase (murein4p4p) (periplasm) | Two linked disacharide tetrapeptide murein units (uncrosslinked, middle of chain) => 2 N-Acetyl-D-glucosamine(anhydrous)N-Acetylmuramyl-tetrapeptide | periplasm | - | G_PWV39268__46__1 [PWV39268.1] or G_PWV40100__46__1 [PWV40100.1] or G_PWV42858__46__1 [PWV42858.1] or G_PWV37987__46__1 [PWV37987.1] | -
MDDEP2pp: Murein D,D-endopeptidase (murein3px4p) (periplasm) | Two disacharide linked murein units, tripeptide crosslinked tetrapeptide (A2pm->D-ala) (middle of chain) + H2O => Two linked disacharide tetrapeptide and tripeptide murein units (uncrosslinked, middle of chain) | periplasm | - | G_PWV41783__46__1 [PWV41783.1] or G_PWV39178__46__1 [PWV39178.1] or G_PWV40732__46__1 [PWV40732.1] or G_PWV39618__46__1 [PWV39618.1] | -
MLTGY2pp: Murein lytic transglycosylase (murein4p3p) (periplasm) | Two linked disacharide tetrapeptide and tripeptide murein units (uncrosslinked, middle of chain) => N-Acetyl-D-glucosamine(anhydrous)N-Acetylmuramyl-tetrapeptide + N-Acetyl-D-glucosamine(anhydrous)N-Acetylmuramyl-tripeptide | periplasm | - | G_PWV39268__46__1 [PWV39268.1] or G_PWV40100__46__1 [PWV40100.1] or G_PWV42858__46__1 [PWV42858.1] or G_PWV37987__46__1 [PWV37987.1] | -
MLDEP1pp: Murein L,D-endopeptidase (murein3px3p) (periplasm) | H2O + Two disacharide linked murein units, tripeptide crosslinked tripeptide (A2pm->A2pm) (middle of chain) => Two linked disacharide tripeptide murein units (uncrosslinked, middle of chain) | periplasm | - | G_PWV39178__46__1 [PWV39178.1] or G_PWV41783__46__1 [PWV41783.1] | -
MLTGY3pp: Murein lytic transglycosylase (murein3p3p) (periplasm) | Two linked disacharide tripeptide murein units (uncrosslinked, middle of chain) => 2 N-Acetyl-D-glucosamine(anhydrous)N-Acetylmuramyl-tripeptide | periplasm | - | G_PWV39268__46__1 [PWV39268.1] or G_PWV40100__46__1 [PWV40100.1] or G_PWV42858__46__1 [PWV42858.1] or G_PWV37987__46__1 [PWV37987.1] | -